One subsystem of AGORA2 Bifidobacterium breve DPC 6330, a genome-scale metabolic model of Bifidobacterium breve DPC 6330, version 2.01: 12 reactions and 12 genes.

1. adenylsuccinate lyase, EC 4.3.2.2
   N6-(1,2-Dicarboxyethyl)-AMP ⇌ AMP + Fumarate  (cytosol)
   Genes: (WP_003830280.1 or ISE_RS0109820) or (ISE_RS0109820 or WP_003830280.1)
   Rhea 16856; KEGG R01083; MetaNetX MNXR95493

2. adenylosuccinate lyase, EC 4.3.2.2
   (S)-2-[5-Amino-1-(5-phospho-D-ribosyl)imidazole-4-carboxamido]succinate ⇌ 5-Amino-1-(5-Phospho-D-ribosyl)imidazole-4-carboxamide + Fumarate  (cytosol)
   Genes: (ISE_RS0109820 or WP_003830280.1) or (ISE_RS0109820 or WP_003830280.1)
   MetaNetX MNXR95494

3. Phosphoribosylaminoimidazolecarboxamide Formyltransferase, EC 2.1.2.3
   10-Formyltetrahydrofolate + 5-Amino-1-(5-Phospho-D-ribosyl)imidazole-4-carboxamide ⇌ 5-Formamido-1-(5-phospho-D-ribosyl)imidazole-4-carboxamide + 5,6,7,8-Tetrahydrofolate  (cytosol)
   Genes: 1074482.3.1758_12.peg
   Rhea 22195; KEGG R04560; MetaNetX MNXR95639

4. IMP Cyclohydrolase, EC 2.1.2.3, 3.5.4.10
   H2O + IMP ⇌ 5-Formamido-1-(5-phospho-D-ribosyl)imidazole-4-carboxamide  (cytosol)
   Genes: 1074482.3.1758_12.peg
   Rhea 18448; KEGG R01127; MetaNetX MNXR100783

5. Glutamine Phosphoribosyldiphosphate Amidotransferase, EC 2.4.2.14
   L-glutamine + H2O + 5-Phospho-alpha-D-ribose 1-diphosphate → L-glutamate + Diphosphate + 5-Phospho-beta-D-ribosylamine  (cytosol)
   Genes: 1074482.3.1318.peg
   Rhea 14908; KEGG R01072; MetaNetX MNXR100287

6. phosphoribosylglycinamide synthetase, EC 6.3.4.13
   ATP + Glycine + 5-Phospho-beta-D-ribosylamine → ADP + N1-(5-Phospho-D-ribosyl)glycinamide + H+ + phosphate  (cytosol)
   Genes: 1074482.3.1316.peg
   MetaNetX MNXR69784

7. phosphoribosylglycinamide formyltransferase, irreversible, EC 2.1.2.2
   10-Formyltetrahydrofolate + N1-(5-Phospho-D-ribosyl)glycinamide → N2-Formyl-N1-(5-phospho-D-ribosyl)glycinamide + H+ + 5,6,7,8-Tetrahydrofolate  (cytosol)
   Genes: 1074482.3.1329_4.peg
   MetaNetX MNXR2551

8. Phosphoribosylformylglycinamidine Synthase, EC 6.3.5.3
   ATP + N2-Formyl-N1-(5-phospho-D-ribosyl)glycinamide + L-glutamine + H2O → ADP + 2-(Formamido)-N1-(5-phospho-D-ribosyl)acetamidine + L-glutamate + H+ + phosphate  (cytosol)
   Genes: 1074482.3.1327_5_6.peg or 1074482.3.1327_5_6.peg
   MetaNetX MNXR103165

9. phosphoribosylaminoimidazole synthase, EC 6.3.3.1
   ATP + 2-(Formamido)-N1-(5-phospho-D-ribosyl)acetamidine → ADP + 5-amino-1-(5-phospho-D-ribosyl)imidazole + 2 H+ + phosphate  (cytosol)
   Genes: 1074482.3.1317_8.peg
   MetaNetX MNXR103157

10. Phosphoribosylaminoimidazole carboxylase, EC 4.1.1.21
   5-amino-1-(5-phospho-D-ribosyl)imidazole + ATP + Bicarbonate → 5-amino-1-(5-phospho-D-ribosyl)imidazole-4-carboxylate + ADP + H+ + phosphate  (cytosol)
   Genes: 1074482.3.1294_15.peg
   MetaNetX MNXR79878

11. phosphoribosylaminoimidazolesuccinocarboxamide synthase, EC 6.3.2.6
   5-amino-1-(5-phospho-D-ribosyl)imidazole-4-carboxylate + L-aspartate + ATP → (S)-2-[5-Amino-1-(5-phospho-D-ribosyl)imidazole-4-carboxamido]succinate + ADP + H+ + phosphate  (cytosol)
   Genes: 1074482.3.1328_10.peg
   MetaNetX MNXR103158

12. GAR transformylase-T, EC 2.1.2.-
   ATP + Formate + N1-(5-Phospho-D-ribosyl)glycinamide → ADP + N2-Formyl-N1-(5-phospho-D-ribosyl)glycinamide + H+ + phosphate  (cytosol)
   Genes: WP_019727916.1 or ISE_RS0106815
   MetaNetX MNXR2552

Genes: WP_003830280.1, ISE_RS0109820, 1074482.3.1758_12.peg, 1074482.3.1294_15.peg, 1074482.3.1329_4.peg, WP_019727916.1, ISE_RS0106815, 1074482.3.1318.peg, 1074482.3.1316.peg, 1074482.3.1317_8.peg, 1074482.3.1328_10.peg, 1074482.3.1327_5_6.peg

Subsystem: Purine synthesis